Glycolysis / Gluconeogenesis in Helicobacter pylori (strain F30)
Subsystem of Path2Models BMID000000142152, a genome-scale metabolic model of Helicobacter pylori (strain F30). It holds 29 reactions and 22 genes.
The model assigns no subsystems; reactions are grouped by the KEGG pathway of their KEGG reaction, so a group may be only a fragment of its pathway. Arrows are two-way because the pipeline did not curate directions.

- D-fructofuranose 1,6-bisphosphate(4-) <=> D-glyceraldehyde 3-phosphate + glycerone phosphate in the intracellular. D-fructose-1,6-bisphosphate D-glyceraldehyde-3-phosphate-lyase (glycerone-phosphate-forming) (EC 4.1.2.13), encoded by HPF30_1120.
- H(+) + NADH(2-) + 3-phosphonato-D-glyceroyl phosphate(4-) <=> D-glyceraldehyde 3-phosphate + NAD(+) + phosphate in the intracellular. D-glyceraldehyde-3-phosphate:NAD+ oxidoreductase (phosphorylating) (EC 1.2.1.12, 1.2.1.13, 1.2.1.59), encoded by HPF30_0054 or HPF30_0420.
- glycerone phosphate <=> D-glyceraldehyde 3-phosphate in the intracellular. D-glyceraldehyde-3-phosphate aldose-ketose-isomerase (EC 5.3.1.1), encoded by HPF30_1100.
- H(+) + 3-phosphonato-D-glyceroyl phosphate(4-) + NADPH <=> NADP(+) + D-glyceraldehyde 3-phosphate + phosphate in the intracellular. D-glyceraldehyde-3-phosphate:NADP+ oxidoreductase (phosphorylating) (EC 1.2.1.13, 1.2.1.59), encoded by HPF30_0054 or HPF30_0420.
- H(+) + NADH(2-) + Enzyme N6-(lipoyl)lysine <=> dihydrolipoylprotein + NAD(+) in the intracellular. enzyme N6-(dihydrolipoyl)lysine:NAD+ oxidoreductase (EC 1.8.1.4), encoded by HPF30_0735 or HPF30_0736 or HPF30_0737 or HPF30_0738 or HPF30_0277 or HPF30_0278 or HPF30_0279 or HPF30_0280.
- dihydrolipoylprotein + acetyl-CoA(4-) <=> CoA + [Dihydrolipoyllysine-residue acetyltransferase] S-acetyldihydrolipoyllysine in the intracellular. acetyl-CoA:enzyme N6-(dihydrolipoyl)lysine S-acetyltransferase (EC 2.3.1.12), encoded by HPF30_0277 or HPF30_0278 or HPF30_0279 or HPF30_0280.
- H(+) + [Dihydrolipoyllysine-residue acetyltransferase] S-acetyldihydrolipoyllysine + Thiamine diphosphate <=> 2-Hydroxyethyl-ThPP + Enzyme N6-(lipoyl)lysine in the intracellular. R03270 (EC 1.2.4.1), encoded by HPF30_0277 or HPF30_0278 or HPF30_0279 or HPF30_0280.
- H(+) + H(+) + pyruvate + Thiamine diphosphate <=> CO(2) + 2-Hydroxyethyl-ThPP in the intracellular. pyruvate:thiamin diphosphate acetaldehydetransferase (decarboxylating) (EC 1.2.4.1, 2.2.1.6, 4.1.1.1), encoded by HPF30_0277 or HPF30_0278 or HPF30_0279 or HPF30_0280.
- H(+) + CO(2) + reduced ferredoxin + acetyl-CoA(4-) <=> CoA + oxidized ferredoxin + pyruvate in the intracellular. pyruvate:ferredoxin 2-oxidoreductase (CoA-acetylating) (EC 1.2.7.-, 1.2.7.1), encoded by HPF30_0277 or HPF30_0278 or HPF30_0279 or HPF30_0280.
- pyruvate + ATP <=> H(+) + ADP + phosphoenolpyruvate in the intracellular. ATP:pyruvate 2-O-phosphotransferase (EC 2.7.1.40), encoded by HPF30_1096 or HPF30_1198.
- H2O + phosphoenolpyruvate <=> 2-phospho-D-glycerate in the intracellular. 2-phospho-D-glycerate hydro-lyase (phosphoenolpyruvate-forming) (EC 4.2.1.11), encoded by HPF30_1141.
- 3-phospho-D-glycerate <=> 2-phospho-D-glycerate in the intracellular. 2-Phospho-D-glycerate 2,3-phosphomutase (EC 5.4.2.1, 5.4.2.4), encoded by HPF30_0367.
- H2O + D-fructofuranose 1,6-bisphosphate(4-) <=> beta-D-fructofuranose 6-phosphate(2-) + phosphate in the intracellular. D-Fructose-1,6-bisphosphate 1-phosphohydrolase (EC 3.1.3.11), encoded by HPF30_1422.
- beta-D-fructofuranose 6-phosphate(2-) <=> alpha-D-glucose 6-phosphate(2-) in the intracellular. alpha-D-Glucose 6-phosphate ketol-isomerase (EC 5.3.1.9), encoded by HPF30_0224.
- alpha-D-glucose 6-phosphate(2-) <=> alpha-D-glucose 1-phosphate(2-) in the intracellular. alpha-D-Glucose 1-phosphate 1,6-phosphomutase (EC 5.4.2.10, 5.4.2.2, 5.4.2.5, 5.4.2.6, 5.4.2.8), encoded by HPF30_0122.
- alpha-D-glucose 6-phosphate(2-) <=> beta-D-glucose 6-phosphate(2-) in the intracellular. alpha-D-Glucose 6-phosphate ketol-isomerase (EC 5.1.3.15, 5.3.1.9), encoded by HPF30_0224.
- beta-D-fructofuranose 6-phosphate(2-) <=> beta-D-glucose 6-phosphate(2-) in the intracellular. D-glucose-6-phosphate aldose-ketose-isomerase (EC 5.3.1.9), encoded by HPF30_0224.
- H(+) + beta-D-glucose 6-phosphate(2-) + ADP <=> beta-D-glucose + ATP in the intracellular. ATP:beta-D-glucose 6-phosphotransferase (EC 2.7.1.1, 2.7.1.2), encoded by HPF30_0286.
- beta-D-glucose + an oligophosphate <=> an oligophosphate + beta-D-glucose 6-phosphate(2-) in the intracellular. Polyphosphate:D-glucose 6-phosphotransferase (EC 2.7.1.63), encoded by HPF30_0286.
- an oligophosphate + alpha-D-glucose <=> an oligophosphate + alpha-D-glucose 6-phosphate(2-) in the intracellular. Polyphosphate:D-glucose 6-phosphotransferase (EC 2.7.1.63), encoded by HPF30_0286.
- H(+) + alpha-D-glucose 6-phosphate(2-) + ADP <=> ATP + alpha-D-glucose in the intracellular. ATP:alpha-D-glucose 6-phosphotransferase (EC 2.7.1.1, 2.7.1.2), encoded by HPF30_0286.
- H2O + alpha-D-glucose 6-phosphate(2-) <=> phosphate + alpha-D-glucose in the intracellular. alpha-D-Glucose 6-phosphate phosphohydrolase (EC 3.1.3.9), encoded by HPF30_0286.
- H(+) + AMP + alpha-D-glucose 6-phosphate(2-) <=> ADP + alpha-D-glucose in the intracellular. ADP:D-glucose 6-phosphotransferase (EC 2.7.1.147), encoded by HPF30_0286.
- H(+) + AMP + beta-D-glucose 6-phosphate(2-) <=> beta-D-glucose + ADP in the intracellular. ADP:D-glucose 6-phosphotransferase (EC 2.7.1.147), encoded by HPF30_0286.
- H(+) + D-fructofuranose 1,6-bisphosphate(4-) + ADP <=> ATP + beta-D-fructofuranose 6-phosphate(2-) in the intracellular. ATP:D-fructose-6-phosphate 1-phosphotransferase (EC 2.7.1.11), encoded by HPF30_1422.
- H(+) + AMP + D-fructofuranose 1,6-bisphosphate(4-) <=> ADP + beta-D-fructofuranose 6-phosphate(2-) in the intracellular. ADP:D-fructose-6-phosphate 1-phosphotransferase (EC 2.7.1.146), encoded by HPF30_1422.
- 3-phosphonato-D-glyceroyl phosphate(4-) + ADP <=> 3-phospho-D-glycerate + ATP in the intracellular. ATP:3-phospho-D-glycerate 1-phosphotransferase (EC 2.7.2.3), encoded by HPF30_0055.
- diphosphate(3-) + AMP + acetyl-CoA(4-) <=> CoA + acetate + ATP in the intracellular. Acetate:CoA ligase (AMP-forming) (EC 6.2.1.1), encoded by HPF30_0895.
- CoA + acetate + ATP <=> acetyl-CoA(4-) + ADP + phosphate in the intracellular. Acetate:CoA ligase (ADP-forming) (EC 6.2.1.13), encoded by HPF30_0895.

Genes: HPF30_1120, HPF30_1141, HPF30_0367, HPF30_0054, HPF30_0420, HPF30_1100, HPF30_1422, HPF30_0224, HPF30_0122, HPF30_0286, HPF30_0055, HPF30_0277, HPF30_0278, HPF30_0279, HPF30_0280, HPF30_0895, HPF30_1096, HPF30_1198, HPF30_0735, HPF30_0736, HPF30_0737, HPF30_0738